completeGapfilledEcoliModel (Tjmoutinho/CANYUNs), a genome-scale metabolic model of an organism or community that the file does not name: subsystems with one or two reactions
The model file names no subsystems; reactions are grouped by the subsystem or pathway that their identifiers have in BiGG, VMH, KEGG or MetaCyc, so a group may be only a fragment of its pathway.

Benzoate degradation
- CoA + 3-Oxoadipyl-CoA -> Acetyl-CoA + Succinyl-CoA in the cytosol. 3-oxoadipyl-CoA thiolase (EC 2.3.1.16, 2.3.1.174), encoded by fig_511145_12_peg_1460_b1397_VBIEscCol129921_1460_ or fig_511145_12_peg_2942_b2844_VBIEscCol129921_2942_.

Urea cycle and metabolism of amino groups
- 4-Aminobutanal + H2O + NADP+ -> 4-Aminobutanoate + 2 H+ + NADPH in the cytosol. 4-Aminobutyraldehyde:NAD+ oxidoreductase (EC 1.2.1, 1.2.1.3), encoded by fig_511145_12_peg_2686_b2583_VBIEscCol129921_2686_ or fig_511145_12_peg_3704_b3588_VBIEscCol129921_3704_.

Fatty Acid Degradation
- Crotonoyl-CoA + H+ + NADH -> Butanoyl-CoA + NAD+ in the cytosol. Acyl-CoA dehydrogenase (butanoyl-CoA) (EC 1.3.1.44, 1.3.1.9, 1.3.99.2), encoded by fig_511145_12_peg_1766_b1695_VBIEscCol129921_1766_.
- H+ + Trans-Hex-2-enoyl-CoA + NADH -> Hexanoyl-CoA (n-C6:0CoA) + NAD+ in the cytosol. Acyl-CoA dehydrogenase (hexanoyl-CoA) (EC 1.3.1.44), encoded by fig_511145_12_peg_1766_b1695_VBIEscCol129921_1766_ or fig_511145_12_peg_223_b0221_VBIEscCol129921_0223_.

Vitamins & Cofactor Biosynthesis
- Acyl carrier protein + H2O -> Apoprotein + H+ + Pantetheine 4'-phosphate in the cytosol. [acyl-carrier-protein] phosphodiesterase (EC 3.1.4.14), encoded by fig_511145_12_peg_932_b0901_VBIEscCol129921_0932_.

Vitamins and Cofactor Biosynthesis
- CoA + H2O -> 2 H+ + Pantetheine 4'-phosphate + Adenosine 3',5'-bisphosphate in the cytosol. Acyl Carrier Protein Synthase (EC 3, 3.6.1.-), encoded by fig_511145_12_peg_1890_b1813_VBIEscCol129921_1890_.
- 2 S-Adenosyl-L-methionine + Coproporphyrinogen III + 2 Ferredoxin (oxidized form 4:2) + 2 NADPH -> 2 CO2 + 2 5'-Deoxyadenosine + 2 Ferredoxin (reduced form 4:2) + 2 H+ + 2 L-Methionine + 2 NADP+ + Protoporphyrinogen IX in the cytosol. Oxygen Independent coproporphyrinogen-III oxidase, encoded by fig_511145_12_peg_695_b0661_VBIEscCol129921_0695_.

TCA cycle
- Dihydrolipoamide + NAD+ -> H+ + Lipoamide + NADH in the cytosol. Pyruvate dehydrogenase (dihydrolipoamide dehydrogenase) reversible (EC 1.8.1, 1.8.1.4), encoded by fig_511145_12_peg_311_b0304_VBIEscCol129921_0311_.
- 2-Oxoglutarate + H+ + Lipoamide <-> CO2 + S Succinyldihydrolipoamide in the cytosol. Oxoglutarate dehydrogenase (lipoamide) (EC 1.2.4.2), no gene assigned.

Redox Metabolism
- Formaldehyde + H2O + NAD+ -> Formate + 2 H+ + NADH in the cytosol. Aldehyde dehydrogenase  formaldehyde  NAD (EC 1.2.1.46), encoded by fig_511145_12_peg_332_b0325_VBIEscCol129921_0332_.

Purine metabolism
- Allantoin [extracellular space] + H+ [extracellular space] <-> Allantoin [cytosol] + H+ [cytosol]. Allantoin transport in via proton symport, encoded by fig_511145_12_peg_531_b0511_VBIEscCol129921_0531_.

ARG transport
- L-Arginine [extracellular space] + Ornithine [cytosol] <-> L-Arginine [cytosol] + Ornithine [extracellular space]. Arginine/ornithine antiporter, encoded by fig_511145_12_peg_1676_b1605_VBIEscCol129921_1676_.

Glycine, serine and threonine metabolism
- Betaine aldehyde + H2O + NAD+ -> Glycine betaine + 2 H+ + NADH in the cytosol. Betaine-aldehyde dehydrogenase (EC 1.2.1.8), encoded by fig_511145_12_peg_319_b0312_VBIEscCol129921_0319_.

Alternate Carbon and Nitrogen source, Amines and Polyamines Metabolism
- Betaine aldehyde + H2O + NADP+ -> Glycine betaine + 2 H+ + NADPH in the cytosol. Betaine-aldehyde dehydrogenase (EC 1.2.1.8), encoded by fig_511145_12_peg_319_b0312_VBIEscCol129921_0319_.
- Choline sulfate + H2O -> Choline + H+ + Sulfate in the cytosol. CHOLINE-SULFATASE-RXN (EC 3.1.6.6), encoded by fig_511145_12_peg_3799_b3678_VBIEscCol129921_3799_.

Butanoate metabolism
- R R 2 3 Butanediol + NAD+ <-> R Acetoin + H+ + NADH in the cytosol. R R  butanediol dehydrogenase (EC 1.1.1.4), encoded by fig_511145_12_peg_1849_b1776_VBIEscCol129921_1849_.
- CO2 + H2O <-> H+ + Bicarbonate in the cytosol. HCO3 equilibration reaction (EC 4.2.1.1), encoded by fig_511145_12_peg_129_b0126_VBIEscCol129921_0129_ or fig_511145_12_peg_347_b0339_VBIEscCol129921_0347_ or fig_511145_12_peg_34_b0035_VBIEscCol129921_0034_ (can also be spontaneous).

Cellulose Metabolism
- Cellobiose + Phosphate <-> D-Glucose 1-phosphate + D-Glucose in the cytosol. Cellobiose phosphorylase (EC 2.4.1.20), no gene assigned.

Other Amino Acid Metabolism
- Choline + NAD+ -> Betaine aldehyde + H+ + NADH in the cytosol. Choline dehydrogenase (EC 1.1.1, 1.1.1.1), encoded by fig_511145_12_peg_1290_b1241_VBIEscCol129921_1290_ or fig_511145_12_peg_318_b0311_VBIEscCol129921_0318_ or fig_511145_12_peg_3705_b3589_VBIEscCol129921_3705_.

Secondary transporters
- 2-Dehydro-3-deoxy-D-gluconate [extracellular space] + H+ [extracellular space] <-> 2-Dehydro-3-deoxy-D-gluconate [cytosol] + H+ [cytosol]. 2-dehydro-3-deoxy-D-gluconate transport via proton symport, reversible, encoded by fig_511145_12_peg_4026_b3909_VBIEscCol129921_4026_.
- H+ [extracellular space] + D-Sorbitol [extracellular space] -> H+ [cytosol] + D-Sorbitol [cytosol]. D sorbitol transport in via proton symport, encoded by fig_511145_12_peg_3777_b3657_VBIEscCol129921_3777_.

UTP/CTP de novo Synthesis
- (S)-Dihydroorotate + Menaquinone 6 <-> Menaquinol 6 + Orotate in the cytosol. DHORD3 (EC 1.3.3.1), no gene assigned.

Methane metabolism
- Formate + NAD+ -> CO2 + NADH in the cytosol. Formate dehydrogenase (EC 1.2.1.2), encoded by fig_511145_12_peg_4005_b3891_VBIEscCol129921_4005_ or fig_511145_12_peg_4010_b3895_VBIEscCol129921_4010_ or (fig_511145_12_peg_1568_b1501_VBIEscCol129921_1568_ and fig_511145_12_peg_4010_b3895_VBIEscCol129921_4010_).

Phosphate and sulfur
- Flavin mononucleotide reduced + Methanesulfonate + O2 -> Formaldehyde + FMN + H2O + H+ + Sulfite in the cytosol. FmnRD dependent monooxygenase  methanesulfonate, no gene assigned.
- H2O + Tmp -> H+ + Inorganic triphosphate in the cytosol. Trimetaphosphate hydrolase, no gene assigned.

Iron uptake and metabolism
- 2 Flavodoxin semi oxidized + NADPH -> 2 Flavodoxin reduced + H+ + NADP+ in the cytosol. Flavodoxin reductase (NADPH), encoded by (fig_511145_12_peg_2989_b2895_VBIEscCol129921_2989_ and fig_511145_12_peg_4041_b3924_VBIEscCol129921_4041_) or (fig_511145_12_peg_4041_b3924_VBIEscCol129921_4041_ and fig_511145_12_peg_713_b0684_VBIEscCol129921_0713_).

Membrane bioenergetics
- FMN + H+ + NADPH -> Flavin mononucleotide reduced + NADP+ in the cytosol. FMN reductase  NADPH dependent, encoded by fig_511145_12_peg_879_b0851_VBIEscCol129921_0879_.

Glyoxylate and dicarboxylate metabolism
- Glycolate + O2 -> Glyoxylate + Hydrogen peroxide in the cytosol. Glycolate oxidase (EC 1.1.3.15), encoded by fig_511145_12_peg_1758_b1687_VBIEscCol129921_1758_ or fig_511145_12_peg_2870_b4463_VBIEscCol129921_2870_.
- Glyoxylate + H2O + NAD+ -> 2 H+ + NADH + Oxalate in the cytosol. Glyoxylate oxidase, encoded by fig_511145_12_peg_2686_b2583_VBIEscCol129921_2686_ or fig_511145_12_peg_3704_b3588_VBIEscCol129921_3704_.

Glutathione metabolism
- 2 Reduced glutathione + Hydrogen peroxide -> Oxidized glutathione + 2 H2O in the cytosol. Glutathione peridoxase (EC 1.11.1.9), encoded by fig_511145_12_peg_1781_b1710_VBIEscCol129921_1781_.

Tyrosine metabolism
- 2-Hydroxyhepta-2-4-dienedioate <-> 2-Oxohept-3-ene-1,7-dioate in the cytosol. 2-hydroxyhepta-2,4-diene-1,7-dioate isomerase, encoded by fig_511145_12_peg_1225_b1180_VBIEscCol129921_1225_ or fig_511145_12_peg_2172_b2095_VBIEscCol129921_2172_.
- 2-Oxohept-3-ene-1,7-dioate + H2O -> 2,4-Dihydroxyhept-2-enedioate in the cytosol. 2-oxo-hept-3-ene-1,7-dioate hydratase (EC 4.2.1.-), encoded by fig_511145_12_peg_2176_b2099_VBIEscCol129921_2176_.

Fatty acid elongation
- Acetyl-CoA + 20 H+ + 7 Malonyl-CoA + 14 NADPH -> 7 CO2 + 8 CoA + 6 H2O + Hexadecanoate (n-C16:0) + 14 NADP+ in the cytosol. B-ketoacyl synthetase (palmitate, n-C16:0) (EC 2.3.1.41, 2.3.1.85), encoded by fig_511145_12_peg_2521_b2426_VBIEscCol129921_2521_.

Nucleotide Metabolism
- 5-Methylcytosine + H2O + H+ <-> Ammonium + Thymine in the cytosol. 5-Methylcytosine aminohydrolase (EC 3.5.4.1), encoded by fig_511145_12_peg_2661_b2559_VBIEscCol129921_2661_.

Polyprenyl Metabolism
- 2-C-methyl-D-erythritol 2,4-cyclodiphosphate + H+ -> 1-hydroxy-2-methyl-2-(E)-butenyl 4-diphosphate + H2O in the cytosol. 2C-methyl-D-erythritol 2,4 cyclodiphosphate dehydratase, encoded by fig_511145_12_peg_2614_b2515_VBIEscCol129921_2614_.

Inositol phosphate metabolism
- D-Glucose 6-phosphate -> 1D-myo-Inositol 1-phosphate in the cytosol. Myo Inositol 1 phosphate synthase (EC 5.5.1.4), no gene assigned.

1 2 Propanediol Catabolism
- CoA + NAD+ + Propanal <-> H+ + NADH + Propanoyl-CoA in the cytosol. Methylmalonate-semialdehyde dehydrogenase (propanol) (EC 1.2.1.87), encoded by fig_511145_12_peg_2549_b2455_VBIEscCol129921_2549_.

Oxidoreduction of electron transfer metabolites
- 4.5 H+ [cytosol] + NADH [cytosol] + Ubiquinone-8 [cytosol] -> 3.5 H+ [extracellular space] + NAD+ [cytosol] + Ubiquinol-8 [cytosol]. NADH dehydrogenase (ubiquinone-8 & 3.5 protons) (EC 1.6.5.3), encoded by fig_511145_12_peg_2369_b2276_VBIEscCol129921_2369_ and fig_511145_12_peg_2370_b2277_VBIEscCol129921_2370_ and fig_511145_12_peg_2371_b2278_VBIEscCol129921_2371_ and fig_511145_12_peg_2372_b2279_VBIEscCol129921_2372_ and fig_511145_12_peg_2373_b2280_VBIEscCol129921_2373_ and fig_511145_12_peg_2374_b2281_VBIEscCol129921_2374_ and fig_511145_12_peg_2375_b2282_VBIEscCol129921_2375_ and fig_511145_12_peg_2376_b2283_VBIEscCol129921_2376_ and fig_511145_12_peg_2377_b2284_VBIEscCol129921_2377_ and fig_511145_12_peg_2378_b2285_VBIEscCol129921_2378_ and fig_511145_12_peg_2379_b2286_VBIEscCol129921_2379_ and fig_511145_12_peg_2380_b2287_VBIEscCol129921_2380_ and fig_511145_12_peg_2381_b2288_VBIEscCol129921_2381_.

Respiratory chain
- H+ + Menaquinone 6 + NADPH -> Menaquinol 6 + NADP+ in the cytosol. NADPHQR, encoded by fig_511145_12_peg_47_b0046_VBIEscCol129921_0047_.

Other
- H+ + Ammonia <-> Ammonium in the cytosol. Ammomnium proton dissociation, spontaneous (no gene).

Biomass and maintenance functions
- ATP + H2O -> ADP + H+ + Phosphate in the cytosol. Nucleoside-triphosphatase (ATP) (EC 3.6.1.15, 3.6.1.3, 3.6.1.5), encoded by fig_511145_12_peg_2626_b2526_VBIEscCol129921_2626_ or fig_511145_12_peg_3271_b3178_VBIEscCol129921_3271_ or fig_511145_12_peg_4295_b4161_VBIEscCol129921_4295_ or fig_511145_12_peg_681_b0650_VBIEscCol129921_0681_.
- ATP + H2O -> ADP + H+ + Phosphate in the cytosol. ATP maintenance requirement (EC 3.6.1.15, 3.6.1.3, 3.6.1.5), spontaneous (no gene).

Arabinogalactan biosynthesis
- DTDP-L-rhamnose + Undecaprenyl diphospho N-acetyl-glucosamine -> DTDP + H+ + Rhamanosyl-N-acetylglucosamyl-undecaprenyl diphosphate in the cytosol. Rhamnosyltransferase (LPS O16 antigen biosynthesis), no gene assigned.

ORN transport
- ATP [cytosol] + H2O [cytosol] + Ornithine [extracellular space] -> ADP [cytosol] + H+ [cytosol] + Ornithine [cytosol] + Phosphate [cytosol]. Ornithine transport via ABC system (EC 3.6.3.21), encoded by fig_511145_12_peg_4234_b4106_VBIEscCol129921_4234_ or (fig_511145_12_peg_2401_b2306_VBIEscCol129921_2401_ and fig_511145_12_peg_2402_b2307_VBIEscCol129921_2402_ and fig_511145_12_peg_2403_b2308_VBIEscCol129921_2403_ and fig_511145_12_peg_2405_b2310_VBIEscCol129921_2405_).

Amino Acid Metabolism
- N2-Acetyl-L-ornithine + L-Glutamate <-> N-Acetyl-L-glutamate + Ornithine in the cytosol. Ornithine transacetylase (EC 2.3.1.35), encoded by fig_511145_12_peg_1396_b1338_VBIEscCol129921_1396_.
- L-Homoserine + O-Phospho-L-serine -> O-Phospho-L-homoserine + L-Serine in the cytosol. Phosphoserine:homoserine phosphotransferase, encoded by fig_511145_12_peg_3493_b3399_VBIEscCol129921_3493_.

Phenylalanine metabolism
- H+ + L-Phenylalanine -> CO2 + Phenethylamine in the cytosol. L-Phenylalanine carboxy-lyase (EC 4.1.1.28, 4.1.1.53), no gene assigned.
- H2O + O2 + Phenethylamine -> Hydrogen peroxide + Ammonium + Phenylacetaldehyde in the cytosol. Phenethylamine oxidase (EC 1.4.3.21, 1.4.3.22, 1.4.3.4), encoded by fig_511145_12_peg_1449_b1386_VBIEscCol129921_1449_.

Respiration
- ATP + Diphosphate -> ADP + Inorganic triphosphate in the cytosol. Polyphosphate kinase, encoded by fig_511145_12_peg_2598_b2501_VBIEscCol129921_2598_.
- ATP + Phosphate -> ADP + Diphosphate in the cytosol. Polyphosphate kinase, encoded by fig_511145_12_peg_2598_b2501_VBIEscCol129921_2598_.

Calvin cycle/Pentose phosphate pathway
- ATP + D-Ribulose 5-phosphate -> ADP + H+ + D-Ribulose 1,5-bisphosphate in the cytosol. Phosphoribulokinase (EC 2.7.1.19), encoded by fig_511145_12_peg_3449_b3355_VBIEscCol129921_3449_.

Vitamin B6 metabolism
- O2 + Pyridoxine -> Hydrogen peroxide + Pyridoxal in the cytosol. Pyridoxine oxidase (EC 1.1.3.12, 1.4.3.5), encoded by fig_511145_12_peg_4298_b4167_VBIEscCol129921_4298_.

Raffinose Metabolism
- H2O + Raffinose -> D-Fructose + Melibiose in the cytosol. Raffinose hydrolyzing enzyme (EC 3.2.1.26), encoded by fig_511145_12_peg_2068_b1993_VBIEscCol129921_2068_.

Alternate Carbon source
- H2O + Raffinose -> D-Fructose + Melibiose in the periplasm. Raffinose hydrolase (EC 3.2.1.26), encoded by fig_511145_12_peg_2068_b1993_VBIEscCol129921_2068_.

Carbon fixation
- O2 + D-Ribulose 1,5-bisphosphate -> 2-Phosphoglycolate + 3-Phospho-D-glycerate + 2 H+ in the cytosol. Ribulose-bisphosphate carboxylase (EC 1.13.11, 4.1.1.39), no gene assigned.

PEP-dependent transporter
- Phosphoenolpyruvate [cytosol] + D-Sorbitol [extracellular space] -> Pyruvate [cytosol] + D-Sorbitol 6-phosphate [cytosol]. D-sorbitol transport via PEP:Pyr PTS, encoded by fig_511145_12_peg_2509_b2415_VBIEscCol129921_2509_ and fig_511145_12_peg_2510_b2416_VBIEscCol129921_2510_ and fig_511145_12_peg_2793_b2702_VBIEscCol129921_2793_ and fig_511145_12_peg_2794_b2703_VBIEscCol129921_2794_ and fig_511145_12_peg_2795_b2704_VBIEscCol129921_2795_.

SUCC transport
- ATP [cytosol] + H2O [cytosol] + Succinate [extracellular space] -> ADP [cytosol] + H+ [cytosol] + Phosphate [cytosol] + Succinate [cytosol]. Succinate transport via ABC system, encoded by fig_511145_12_peg_3694_b3579_VBIEscCol129921_3694_.

FUM transport
- Fumarate [extracellular space] + Succinate [cytosol] <-> Fumarate [cytosol] + Succinate [extracellular space]. Succinate:fumarate antiporter, encoded by fig_511145_12_peg_4254_b4123_VBIEscCol129921_4254_ or fig_511145_12_peg_4269_b4138_VBIEscCol129921_4269_ or fig_511145_12_peg_651_b0621_VBIEscCol129921_0651_.

Cofactor and Prosthetic Group Metabolism
- Hydrogen peroxide + Reduced thioredoxin -> 2 H2O + Oxidized thioredoxin in the cytosol. Hydrogen peroxide reductase (thioredoxin) (EC 1.11.1.15, 1.11.1.16), encoded by fig_511145_12_peg_1781_b1710_VBIEscCol129921_1781_ or fig_511145_12_peg_513_b0492_VBIEscCol129921_0513_ or fig_511145_12_peg_634_b0605_VBIEscCol129921_0634_ or (fig_511145_12_peg_2576_b2480_VBIEscCol129921_2576_ and fig_511145_12_peg_2685_b2582_VBIEscCol129921_2685_) or (fig_511145_12_peg_2576_b2480_VBIEscCol129921_2576_ and fig_511145_12_peg_3896_b3781_VBIEscCol129921_3896_) or (fig_511145_12_peg_2576_b2480_VBIEscCol129921_2576_ and fig_511145_12_peg_513_b0492_VBIEscCol129921_0513_).

Thiamine metabolism
- H2O + Thiamin -> 4-Amino-5-hydroxymethyl-2-methylpyrimidine + 4-Methyl-5-(2-hydroxyethyl)-thiazole + H+ in the cytosol. Thiaminase (EC 3.5.99.2), no gene assigned.

Tryptophan metabolism
- 2-Oxoglutarate + L-Tryptophan <-> L-Glutamate + Indolepyruvate in the cytosol. Tryptophan transaminase (EC 2.6.1.27), encoded by fig_511145_12_peg_1504_b1439_VBIEscCol129921_1504_ or fig_511145_12_peg_4173_b4054_VBIEscCol129921_4173_ or fig_511145_12_peg_4487_b4340_VBIEscCol129921_4487_ or fig_511145_12_peg_858_b0831_VBIEscCol129921_0858_.

Nucleotides and nucleic acids
- 2 H2O + O2 + Urate -> Allantoin + CO2 + Hydrogen peroxide in the cytosol. Uricase (EC 1.7.3.3), encoded by fig_511145_12_peg_2050_b1970_VBIEscCol129921_2050_.

Aromatic Compounds Degradation, B Ketoadipate pathway
- H+ + NADH + O2 + Vanillate -> 3,4-Dihydroxybenzoate + Formaldehyde + H2O + NAD+ in the cytosol. Vanillateoxygen oxidoreductase  demethylating (EC 1.14.13.82), encoded by fig_511145_12_peg_1879_b1803_VBIEscCol129921_1879_.

Aromatic Compounds Degradation, Toluene Pathway
- H+ + NADH + O2 + Toluene -> Benzyl alcohol + H2O + NAD+ in the cytosol. Toluene monooxygenase  pWW0 (EC 1.14.13, 1.14.13.), encoded by fig_511145_12_peg_981_b0947_VBIEscCol129921_0981_.

ROS Detoxification
- 2 H+ + 2 Superoxide anion -> Hydrogen peroxide + O2 in the cytosol. Superoxide dismutase (EC 1.15.1.1), encoded by fig_511145_12_peg_1717_b1646_VBIEscCol129921_1717_ or fig_511145_12_peg_1728_b1656_VBIEscCol129921_1728_ or fig_511145_12_peg_4024_b3908_VBIEscCol129921_4024_.
- 2 Hydrogen peroxide -> 2 H2O + O2 in the cytosol. Catalase (EC 1.11.1.21, 1.11.1.6), encoded by fig_511145_12_peg_1803_b1732_VBIEscCol129921_1803_ or fig_511145_12_peg_4063_b3942_VBIEscCol129921_4063_.

Galactose metabolism
- H2O + Tryptophanyl-beta-D-glucuronide -> D-Glucuronate + H+ + L-Tryptophan in the cytosol. Beta-glucuronidase (tryptophanyl), no gene assigned.
- L-Tryptophan + UDP-D-glucuronate <-> Tryptophanyl-beta-D-glucuronide + UDP in the cytosol. Glucuronosyltransferase (tryptophanyl), no gene assigned.

Inositol Metabolism
- CoA + Malonate semialdehyde + NAD+ -> Acetyl-CoA + CO2 + NADH in the cytosol. Methylmalonate-semialdehyde dehydrogenase (malonic semialdehyde) (EC 1.2.1, 1.2.1.18, 1.2.1.27), no gene assigned.

aminophosphonate metabolism
- 2-Aminoethylphosphonate + Pyruvate -> Phosphonoacetaldehyde + L-Alanine in the cytosol. 2 aminoethylphosphonate pyruvate transaminase (EC 2.6.1.37), no gene assigned.
- Phosphonoacetaldehyde + H2O -> Acetaldehyde + Phosphate in the cytosol. Phosphonoacetaldehyde hydrolase (EC 3.11.1.1), no gene assigned.